Mismatch repair - Dehalococcoides mccartyi 195
KEGG pathway det03430
Organism: Dehalococcoides mccartyi 195 (Prokaryotes > Bacteria > Chloroflexota > Dehalococcoides)
The steps and any description are KEGG's general ones. This genome's genes are matched to them by orthology.
Class: Genetic Information Processing > Replication and repair

[Genes]
  mutS (DET1219): DNA mismatch repair protein MutS [K03555]
  DET1195: DNA mismatch repair protein, MutL/HexB family [K03572]
  pcrA (DET1196): ATP-dependent DNA helicase PcrA [K03657; EC 5.6.2.4]
  recJ (DET0964): single-stranded-DNA-specific exonuclease RecJ [K07462; EC 3.1.-.-]
  ssb (DET1045): single-strand binding protein [K03111]
  dnaE (DET1464): DNA polymerase III, alpha subunit [K02337; EC 2.7.7.7]
  DET0160: DNA polymerase domain protein [K02338; EC 2.7.7.7]
  dnaN (DET1227): DNA polymerase III, beta subunit [K02338; EC 2.7.7.7]
  DET0585: DNA polymerase III, gamma and tau subunits, putative [K02343; EC 2.7.7.7]
  DET0047: DNA polymerase III delta subunit-related protein [K02340; EC 2.7.7.7]
  holB (DET0535): DNA polymerase III, delta prime subunit [K02341; EC 2.7.7.7]
  ligA (DET0596): DNA ligase, NAD-dependent [K01972; EC 6.5.1.2]
